Sphingolipid metabolism - Klebsiella oxytoca CAV1374
KEGG pathway koc00600
Organism: Klebsiella oxytoca CAV1374 (Prokaryotes > Bacteria > Enterobacteria > Klebsiella)
Genes are placed on KEGG's reference pathway by orthology. The organism may not use every step.
Class: Metabolism > Lipid metabolism

Reactions
* Digalactosylceramide => Galactosylceramide. Digalactosylceramide + H2O <=> Galactosylceramide + D-Galactose (R04019, EC 3.2.1.22). Catalysed by alpha-galactosidase: AB185_25665; alpha-galactosidase: AB185_06745.
* Lactosylceramide => Glucosylceramide. Lactosylceramide + H2O <=> Glucosylceramide + D-Galactose (R03355, EC 3.2.1.23). Catalysed by beta-galactosidase: lacZ (AB185_20415).
* alpha-D-Galactosyl-(1->4)-beta-D-galactosyl-(1->4)-beta-D-glucosyl-(1<->1)-ceramide => Lactosylceramide. alpha-D-Galactosyl-(1->4)-beta-D-galactosyl-(1->4)-beta-D-glucosyl-(1<->1)-ceramide + H2O <=> D-Galactose + Lactosylceramide (R03618, EC 3.2.1.22). Catalysed by alpha-galactosidase: AB185_25665; alpha-galactosidase: AB185_06745.
